A KEGG organism pathway
Organism: Capnocytophaga sp. ARDL2 (Prokaryotes > Bacteria > Bacteroidota > Capnocytophaga)
Projected from a reference pathway through KEGG orthologs, so not all of it need apply to this organism.
Only part of this genome's gene assignments is listed here.

## Reactions
  (2S,4S)-4-Hydroxy-2,3,4,5-tetrahydrodipicolinate => 2,3,4,5-Tetrahydrodipicolinate. 2,3,4,5-Tetrahydrodipicolinate + NAD+ + H2O <=> (2S,4S)-4-Hydroxy-2,3,4,5-tetrahydrodipicolinate + NADH + H+ (R04198, EC 1.17.1.8). Catalysed by 4-hydroxy-tetrahydrodipicolinate reductase: dapB (AB4865_11765).
  (2S,4S)-4-Hydroxy-2,3,4,5-tetrahydrodipicolinate => 2,3,4,5-Tetrahydrodipicolinate. 2,3,4,5-Tetrahydrodipicolinate + NADP+ + H2O <=> (2S,4S)-4-Hydroxy-2,3,4,5-tetrahydrodipicolinate + NADPH + H+ (R04199, EC 1.17.1.8). Catalysed by 4-hydroxy-tetrahydrodipicolinate reductase: dapB.

The pathway described above: Monobactam biosynthesis - Capnocytophaga sp. ARDL2
KEGG pathway capa00261
Class: Metabolism > Biosynthesis of other secondary metabolites

Monobactams are beta-lactam antibiotics containing a monocyclic beta-lactam nucleus, which is structurally different from penicillin and cephalosporin core structures with another fused ring. This diagram shows biosynthesis of nocardicin A, a naturally occurring monobactam, via the pentapeptide formed by condensation of L-4-hydroxyphenylglycine (L-pHPG), L-arginine and L-serine. Other naturally occurring monobactams are also shown but the biosynthetic pathway is not yet fully characterized. Sulfazecin and other 3-aminomonobactamic acid derivatives are derived from serine or threonine, and tabtoxinine-beta-lactam is a phytotoxin. Aztreonam, a synthetic monobactam originally isolated as SQ 26,180 from Chromobacterium violaceum, is the first clinically used monobactam.
